One subsystem of iECDH1ME8569_1439 (pascalaldo/bigg_models_data), a genome-scale metabolic model of an organism or community that the file does not name: 22 reactions and 24 genes.
The model file names no subsystems; reactions are grouped by the subsystem or pathway that their identifiers have in BiGG, VMH, KEGG or MetaCyc, so a group may be only a fragment of its pathway.

reaction | equation | compartment | EC | gene rule | PMID
Alanyl-tRNA synthetase | L-Alanine + ATP + tRNA(Ala) → L-Alanyl-tRNA(Ala) + AMP + Diphosphate | cytosol | 6.1.1.7 | ECDH1ME8569_2607 | -
Arginyl-tRNA synthetase | L-Arginine + ATP + tRNA(Arg) → AMP + L-Arginyl-tRNA(Arg) + Diphosphate | cytosol | 6.1.1.19 | ECDH1ME8569_1822 | -
Asparaginyl-tRNA synthetase | L-Asparagine + ATP + tRNA(Asn) → AMP + L-Asparaginyl-tRNA(Asn) + Diphosphate | cytosol | 6.1.1.22 | ECDH1ME8569_0881 | -
Aspartyl-tRNA synthetase | L-Aspartate + ATP + tRNA(Asp) → AMP + L-Aspartyl-tRNA(Asp) + Diphosphate | cytosol | 6.1.1.12, 6.1.1.23 | ECDH1ME8569_1812 | -
Cysteinyl-tRNA synthetase | ATP + L-Cysteine + tRNA(Cys) → AMP + L-Cysteinyl-tRNA(Cys) + Diphosphate | cytosol | 6.1.1.15, 6.1.1.16 | ECDH1ME8569_0511 | -
Glutaminyl-tRNA synthetase | ATP + L-Glutamine + tRNA(Gln) → AMP + L-Glutaminyl-tRNA(Gln) + Diphosphate | cytosol | 6.1.1.18 | ECDH1ME8569_0638 | -
Glycyl-tRNA synthetase | ATP + Glycine + tRNA(Gly) → AMP + Glycyl-tRNA(Gly) + Diphosphate | cytosol | 6.1.1.14 | ECDH1ME8569_3439 and ECDH1ME8569_3440 | -
Histidyl-tRNA synthetase | ATP + L-Histidine + tRNA(His) → AMP + L-Histidyl-tRNA(His) + Diphosphate | cytosol | 6.1.1.21 | ECDH1ME8569_2441 | -
Isoleucyl-tRNA synthetase | ATP + L-Isoleucine + tRNA(Ile) → AMP + L-Isoleucyl-tRNA(Ile) + Diphosphate | cytosol | 6.1.1.5 | ECDH1ME8569_0023 | -
Leucyl-tRNA synthetase | ATP + L-Leucine + tRNA(Leu) → AMP + L-Leucyl-tRNA(Leu) + Diphosphate | cytosol | 6.1.1.4 | ECDH1ME8569_0611 | -
Lysyl-tRNA synthetase | ATP + L-Lysine + tRNA(Lys) → AMP + L-Lysine-tRNA (Lys) + Diphosphate | cytosol | 6.1.1.6 | ECDH1ME8569_3989 or ECDH1ME8569_2792 | -
Methionyl-tRNA synthetase | ATP + L-Methionine + tRNA(Met) → AMP + L-Methionyl-tRNA (Met) + Diphosphate | cytosol | 6.1.1.10 | ECDH1ME8569_2048 | -
Methionyl-tRNA formyltransferase | 10-Formyltetrahydrofolate + L-Methionyl-tRNA (Met) → N-Formylmethionyl-tRNA + H+ + 5,6,7,8-Tetrahydrofolate | cytosol | 2.1.2.9 | ECDH1ME8569_3166 | -
Phenylalanyl-tRNA synthetase | ATP + L-Phenylalanine + tRNA(Phe) → AMP + L-Phenylalanyl-tRNA(Phe) + Diphosphate | cytosol | 6.1.1.20 | ECDH1ME8569_1657 and ECDH1ME8569_1658 | -
Prolyl-tRNA synthetase | ATP + L-Proline + tRNA(Pro) → AMP + Diphosphate + L-Prolyl-tRNA(Pro) | cytosol | 6.1.1.15 | ECDH1ME8569_0188 | -
Seryl-tRNA synthetase | ATP + L-Serine + tRNA(Ser) → AMP + Diphosphate + L-Seryl-tRNA(Ser) | cytosol | 6.1.1.11 | ECDH1ME8569_0844 | -
Seryl-tRNA synthetase (selenocystein) | ATP + L-Serine + tRNA(SeCys) → AMP + Diphosphate + L-Seryl-tRNA(Sec) | cytosol | 6.1.1.11 | ECDH1ME8569_0844 | -
selenocysteine synthase | Selenophosphate + L-Seryl-tRNA(Sec) → H+ + Phosphate + L-Selenocysteinyl-tRNA(Sec) | cytosol | 2.9.1.1 | ECDH1ME8569_3473 | -
Threonyl-tRNA synthetase | ATP + L-Threonine + tRNA(Thr) → AMP + Diphosphate + L-Threonyl-tRNA(Thr) | cytosol | 6.1.1.3 | ECDH1ME8569_1662 | -
Tryptophanyl-tRNA synthetase | ATP + tRNA(Trp) + L-Tryptophan → AMP + Diphosphate + L-Tryptophanyl-tRNA(Trp) | cytosol | 6.1.1.2 | ECDH1ME8569_3263 | -
tyrosyl-tRNA synthetase | ATP + tRNA(Tyr) + L-Tyrosine → AMP + Diphosphate + L-Tyrosyl-tRNA(Tyr) | cytosol | 6.1.1.1 | ECDH1ME8569_1581 | -
Valyl-tRNA synthetase | ATP + tRNA(Val) + L-Valine → AMP + Diphosphate + L-Valyl-tRNA(Val) | cytosol | 6.1.1.9 | ECDH1ME8569_4112 | -

Subsystem: tRNA charging